Biosynthesis of secondary metabolites - Salinispira pacifica (part 2 of 2)
KEGG pathway slr01110
Organism: Salinispira pacifica (Prokaryotes > Bacteria > Spirochaetota > Salinispira)
The steps and any description are KEGG's general ones. This genome's genes are matched to them by orthology.

[Further reactions]
  Pyruvate <=> Acetyl-CoA. Pyruvate + CoA + NAD+ <=> Acetyl-CoA + CO2 + NADH + H+ (R00209, EC 1.2.1.104). Catalysed by pyruvate dehydrogenase E1 component subunit alpha: L21SP2_2179; pyruvate dehydrogenase E1 component subunit beta: L21SP2_2178; dihydrolipoyl dehydrogenase: L21SP2_2176, L21SP2_2871; pyruvate dehydrogenase E2 component (dihydrolipoyllysine-residue acetyltransferase): L21SP2_2177.
  Pyruvate <=> Acetyl-CoA. 2 Reduced ferredoxin + Acetyl-CoA + CO2 + 2 H+ <=> 2 Oxidized ferredoxin + Pyruvate + CoA (R01196, EC 1.2.7.1, 1.2.7.11). Catalysed by 2-oxoglutarate/2-oxoacid ferredoxin oxidoreductase subunit alpha: L21SP2_2796; 2-oxoglutarate/2-oxoacid ferredoxin oxidoreductase subunit beta: L21SP2_2797; pyruvate-ferredoxin/flavodoxin oxidoreductase: L21SP2_2933.
  L-Tyrosine <=> 3-(4-Hydroxyphenyl)pyruvate. L-Tyrosine + 2-Oxoglutarate <=> 3-(4-Hydroxyphenyl)pyruvate + L-Glutamate (R00734, EC 2.6.1.1, 2.6.1.9). Catalysed by histidinol-phosphate aminotransferase: L21SP2_1706; aspartate aminotransferase: L21SP2_0954.
  Dimethylallyl diphosphate <=> tRNA containing 6-isopentenyladenosine. Dimethylallyl diphosphate + tRNA adenine <=> Diphosphate + tRNA containing 6-isopentenyladenosine (R01122, EC 2.5.1.75). Catalysed by tRNA dimethylallyltransferase: L21SP2_2418.
  Menaquinone <=> Menaquinol. Menaquinone + H+ + NADH <=> Menaquinol + NAD+ (R02964, EC 1.6.5.2). Catalysed by NAD(P)H dehydrogenase (quinone): L21SP2_0859; NAD(P)H dehydrogenase (quinone): L21SP2_0471.
  Phylloquinol <=> Phylloquinone. Phylloquinone + NADH + H+ <=> Phylloquinol + NAD+ (R03816, EC 1.6.5.2). Catalysed by NAD(P)H dehydrogenase (quinone): L21SP2_0859; NAD(P)H dehydrogenase (quinone): L21SP2_0471.
  L-Valine <=> 3-Methyl-2-oxobutanoic acid. L-Valine + Pyruvate <=> 3-Methyl-2-oxobutanoic acid + L-Alanine (R01215, EC 2.6.1.66). Catalysed by valine--pyruvate aminotransferase: L21SP2_2465; alanine-synthesizing transaminase: L21SP2_1396.
  2-Oxoglutarate <=> Succinyl-CoA. 2 Reduced ferredoxin + Succinyl-CoA + CO2 + 2 H+ <=> 2 Oxidized ferredoxin + 2-Oxoglutarate + CoA (R01197, EC 1.2.7.11, 1.2.7.3). Catalysed by 2-oxoglutarate/2-oxoacid ferredoxin oxidoreductase subunit alpha: L21SP2_2796; 2-oxoglutarate/2-oxoacid ferredoxin oxidoreductase subunit beta: L21SP2_2797; 2-oxoglutarate ferredoxin oxidoreductase subunit gamma: L21SP2_0408.
  2-Oxoglutarate <=> Succinyl-CoA. 2-Oxoglutarate + CoA + NAD+ <=> Succinyl-CoA + CO2 + NADH + H+ (R08549, EC 1.2.1.105). Catalysed by 2-oxoglutarate dehydrogenase E1 component: L21SP2_2873; dihydrolipoyl dehydrogenase: L21SP2_2176, L21SP2_2871; 2-oxoglutarate dehydrogenase E2 component (dihydrolipoamide succinyltransferase): L21SP2_2872.
  L-Glutamate <=> 2-Oxoglutarate. 2 L-Glutamate + NADP+ <=> L-Glutamine + 2-Oxoglutarate + NADPH + H+ (R00114, EC 1.4.1.13). Catalysed by glutamate synthase (NADPH) large chain: L21SP2_1431; glutamate synthase (NADPH) small chain: L21SP2_1432.
  L-Glutamate <=> L-Glutamyl 5-phosphate. ATP + L-Glutamate <=> ADP + L-Glutamyl 5-phosphate (R00239, EC 2.7.2.11). Catalysed by glutamate 5-kinase: L21SP2_0457.
  L-Glutamate <=> N-Acetyl-L-glutamate. Acetyl-CoA + L-Glutamate <=> CoA + N-Acetyl-L-glutamate (R00259, EC 2.3.1.1). Catalysed by amino-acid N-acetyltransferase: L21SP2_3248.
  N-Acetyl-L-glutamate <=> N-Acetyl-L-glutamate 5-phosphate. ATP + N-Acetyl-L-glutamate <=> ADP + N-Acetyl-L-glutamate 5-phosphate (R02649, EC 2.7.2.8). Catalysed by acetylglutamate kinase: L21SP2_3027.
  L-Glutamate + L-Aspartate 4-semialdehyde <=> 2-Oxoglutarate + L-2,4-Diaminobutanoate (R06977, EC 2.6.1.76). Catalysed by diaminobutyrate-2-oxoglutarate transaminase: L21SP2_2140.
  3-Phospho-D-glycerate <=> 3-Phosphonooxypyruvate. 3-Phospho-D-glycerate + NAD+ <=> 3-Phosphonooxypyruvate + NADH + H+ (R01513, EC 1.1.1.95). Catalysed by D-3-phosphoglycerate dehydrogenase / 2-oxoglutarate reductase: L21SP2_0129, L21SP2_2462.
  L-Serine <=> Pyruvate. L-Serine <=> Pyruvate + Ammonia (R00220, EC 4.3.1.17). Catalysed by L-serine dehydratase: L21SP2_2363.
  L-Serine <=> O-Phospho-L-serine. O-Phospho-L-serine + H2O <=> L-Serine + Orthophosphate (R00582, EC 3.1.3.3). Catalysed by phosphoserine / homoserine phosphotransferase: L21SP2_3274.
  O-Phospho-L-serine <=> 3-Phosphonooxypyruvate. O-Phospho-L-serine + 2-Oxoglutarate <=> 3-Phosphonooxypyruvate + L-Glutamate (R04173, EC 2.6.1.52). Catalysed by phosphoserine aminotransferase: L21SP2_0228.
  L-Cystathionine <=> L-Homocysteine. L-Cystathionine + H2O <=> L-Homocysteine + Ammonia + Pyruvate (R01286, EC 4.4.1.13). Catalysed by cysteine-S-conjugate beta-lyase: L21SP2_2908.
  L-Homocysteine <=> L-Methionine. 5-Methyltetrahydrofolate + L-Homocysteine <=> Tetrahydrofolate + L-Methionine (R00946, EC 2.1.1.13). Catalysed by 5-methyltetrahydrofolate--homocysteine methyltransferase: L21SP2_1280.
  2-(2'-Methylthio)ethylmalic acid <=> 3-(2'-Methylthio)ethylmalic acid (R08620, EC 4.2.1.170). Catalysed by 3-isopropylmalate/(R)-2-methylmalate dehydratase large subunit: L21SP2_2695.
  2-Oxo-5-methylthiopentanoic acid <=> Homomethionine. 2-Oxo-5-methylthiopentanoic acid + L-Amino acid <=> Homomethionine + 2-Oxo acid (R08622, EC 2.6.1.-). Catalysed by branched-chain amino acid aminotransferase: L21SP2_0188.
  L-Homocysteine <=> L-Methionine. 5-Methyltetrahydropteroyltri-L-glutamate + L-Homocysteine <=> Tetrahydropteroyltri-L-glutamate + L-Methionine (R04405, EC 2.1.1.14). Catalysed by 5-methyltetrahydropteroyltriglutamate--homocysteine methyltransferase: L21SP2_3183.
  D-Glycerate <=> 2-Phospho-D-glycerate. D-Glycerate + ATP <=> 2-Phospho-D-glycerate + ADP (R08572, EC 2.7.1.165). Catalysed by glycerate 2-kinase: L21SP2_0175.
  2-Phospho-D-glycerate <=> Phosphoenolpyruvate. 2-Phospho-D-glycerate <=> Phosphoenolpyruvate + H2O (R00658, EC 4.2.1.11). Catalysed by enolase 1/2/3: L21SP2_0179.
  2-Phospho-D-glycerate <=> 3-Phospho-D-glycerate (R01518, EC 5.4.2.11). Catalysed by 2,3-bisphosphoglycerate-dependent phosphoglycerate mutase: L21SP2_1678; 2,3-bisphosphoglycerate-dependent phosphoglycerate mutase: L21SP2_0083.
  Ammonia <=> Carbamoyl phosphate. ATP + Ammonia + HCO3- <=> ADP + Carbamoyl phosphate + H2O (R00150, EC 2.7.2.2). Catalysed by carbamate kinase: L21SP2_1024.
  Ammonia <=> L-Glutamine. L-Glutamine + H2O <=> L-Glutamate + Ammonia (R00256, EC 3.5.1.2, 6.3.5.5). Catalysed by carbamoyl-phosphate synthase small subunit: L21SP2_1423; phosphoribosylformylglycinamidine synthase subunit PurQ / glutaminase: L21SP2_0017.
  L-Proline <=> (S)-1-Pyrroline-5-carboxylate. L-Proline + NAD+ <=> (S)-1-Pyrroline-5-carboxylate + NADH + H+ (R01248, EC 1.5.1.2). Catalysed by pyrroline-5-carboxylate reductase: L21SP2_2213.
  L-Proline <=> (S)-1-Pyrroline-5-carboxylate. L-Proline + NADP+ <=> (S)-1-Pyrroline-5-carboxylate + NADPH + H+ (R01251, EC 1.5.1.2). Catalysed by pyrroline-5-carboxylate reductase: L21SP2_2213.
  L-Proline <=> (S)-1-Pyrroline-5-carboxylate. L-Proline + Quinone <=> (S)-1-Pyrroline-5-carboxylate + Hydroquinone (R01253, EC 1.5.5.2). Catalysed by RHH-type transcriptional regulator, proline utilization regulon repressor / proline dehydrogenase / delta 1-pyrroline-5-carboxylate dehydrogenase: L21SP2_2298.
  ATP + Glycerol <=> ADP + sn-Glycerol 3-phosphate (R00847, EC 2.7.1.30). Catalysed by glycerol kinase: L21SP2_0614.
  Links D-Glyceraldehyde and D-Glycerate. D-Glyceraldehyde + NAD+ + H2O <=> D-Glycerate + NADH + H+ (R01752, EC 1.2.1.3). Catalysed by aldehyde dehydrogenase (NAD+): L21SP2_3032.
  Links Triacylglycerol and 1,2-Diacyl-sn-glycerol. Triacylglycerol + H2O <=> 1,2-Diacyl-sn-glycerol + Fatty acid (R02250, EC 3.1.1.3). Catalysed by triacylglycerol lipase: L21SP2_0517, L21SP2_1495.
  Phosphatidate <=> CDP-diacylglycerol. CTP + Phosphatidate <=> Diphosphate + CDP-diacylglycerol (R01799, EC 2.7.7.41). Catalysed by phosphatidate cytidylyltransferase: L21SP2_1325.
  Phosphatidate <=> 1-Acyl-sn-glycerol 3-phosphate. Phosphatidate + CoA <=> 1-Acyl-sn-glycerol 3-phosphate + Acyl-CoA (R02241, EC 2.3.1.51). Catalysed by 1-acyl-sn-glycerol-3-phosphate acyltransferase: L21SP2_1372, L21SP2_1556, L21SP2_2160, L21SP2_2597.
  ADP <=> ATP. ATP + NDP <=> ADP + Nucleoside triphosphate (R00331, EC 2.7.4.6). Catalysed by nucleoside-diphosphate kinase: L21SP2_0302.
  L-Glutamate 5-semialdehyde <=> L-Glutamyl 5-phosphate. L-Glutamate 5-semialdehyde + Orthophosphate + NADP+ <=> L-Glutamyl 5-phosphate + NADPH + H+ (R03313, EC 1.2.1.41). Catalysed by glutamate-5-semialdehyde dehydrogenase: L21SP2_0458.
  N-Acetyl-L-glutamate 5-semialdehyde <=> N-Acetyl-L-glutamate 5-phosphate. N-Acetyl-L-glutamate 5-semialdehyde + Orthophosphate + NADP+ <=> N-Acetyl-L-glutamate 5-phosphate + NADPH + H+ (R03443, EC 1.2.1.38). Catalysed by N-acetyl-gamma-glutamyl-phosphate reductase: L21SP2_3026.
  sn-Glycerol 3-phosphate <=> Glycerone phosphate. sn-Glycerol 3-phosphate + NAD+ <=> Glycerone phosphate + NADH + H+ (R00842, EC 1.1.1.94). Catalysed by glycerol-3-phosphate dehydrogenase (NAD(P)+): L21SP2_0300.
  sn-Glycerol 3-phosphate <=> Glycerone phosphate. sn-Glycerol 3-phosphate + NADP+ <=> Glycerone phosphate + NADPH + H+ (R00844, EC 1.1.1.94). Catalysed by glycerol-3-phosphate dehydrogenase (NAD(P)+): L21SP2_0300.
  sn-Glycerol 3-phosphate <=> Glycerone phosphate. sn-Glycerol 3-phosphate + FAD <=> Glycerone phosphate + FADH2 (R00848, EC 1.1.5.3). Catalysed by glycerol-3-phosphate dehydrogenase: L21SP2_0612, L21SP2_0616.
  sn-Glycerol 3-phosphate <=> 1-Acyl-sn-glycerol 3-phosphate. Acyl phosphate + sn-Glycerol 3-phosphate <=> 1-Acyl-sn-glycerol 3-phosphate + Orthophosphate (R12241, EC 2.3.1.275). Catalysed by acyl phosphate:glycerol-3-phosphate acyltransferase: L21SP2_3279.
  D-Ribulose 5-phosphate <=> D-Xylulose 5-phosphate (R01529, EC 5.1.3.1). Catalysed by ribulose-phosphate 3-epimerase: L21SP2_1798.
  D-Fructose 6-phosphate <=> D-Fructose 1,6-bisphosphate. ATP + D-Fructose 6-phosphate <=> ADP + D-Fructose 1,6-bisphosphate (R00756, EC 2.7.1.11). Catalysed by 6-phosphofructokinase 1: L21SP2_0225.
  D-Fructose 1,6-bisphosphate <=> Glycerone phosphate + D-Glyceraldehyde 3-phosphate (R01068, EC 4.1.2.13). Catalysed by fructose-bisphosphate aldolase, class II: L21SP2_2969.
  D-Glyceraldehyde 3-phosphate <=> Glycerone phosphate (R01015, EC 5.3.1.1). Catalysed by triosephosphate isomerase (TIM): L21SP2_1868.
  D-Glyceraldehyde 3-phosphate <=> 3-Phospho-D-glyceroyl phosphate. D-Glyceraldehyde 3-phosphate + Orthophosphate + NAD+ <=> 3-Phospho-D-glyceroyl phosphate + NADH + H+ (R01061, EC 1.2.1.12). Catalysed by glyceraldehyde 3-phosphate dehydrogenase (phosphorylating): L21SP2_1870.
  D-Glyceraldehyde 3-phosphate + D-Fructose 6-phosphate <=> D-Erythrose 4-phosphate + D-Xylulose 5-phosphate. D-Fructose 6-phosphate + D-Glyceraldehyde 3-phosphate <=> D-Erythrose 4-phosphate + D-Xylulose 5-phosphate (R01067, EC 2.2.1.1). Catalysed by transketolase: L21SP2_0082.
  D-Glyceraldehyde 3-phosphate + Sedoheptulose 7-phosphate <=> D-Xylulose 5-phosphate + D-Ribose 5-phosphate. Sedoheptulose 7-phosphate + D-Glyceraldehyde 3-phosphate <=> D-Ribose 5-phosphate + D-Xylulose 5-phosphate (R01641, EC 2.2.1.1). Catalysed by transketolase: L21SP2_0082.
  D-Ribose 5-phosphate <=> 5-Phospho-alpha-D-ribose 1-diphosphate. ATP + D-Ribose 5-phosphate <=> AMP + 5-Phospho-alpha-D-ribose 1-diphosphate (R01049, EC 2.7.6.1). Catalysed by ribose-phosphate pyrophosphokinase: L21SP2_1793, L21SP2_2358.
  D-Ribose 5-phosphate <=> D-Ribulose 5-phosphate (R01056, EC 5.3.1.6). Catalysed by ribose 5-phosphate isomerase A: L21SP2_2853.
  D-Fructose 6-phosphate <=> D-Fructose 1,6-bisphosphate. Diphosphate + D-Fructose 6-phosphate <=> Orthophosphate + D-Fructose 1,6-bisphosphate (R00764, EC 2.7.1.90). Catalysed by diphosphate-dependent phosphofructokinase: L21SP2_2454.
  2-Oxoadipate <=> Glutaryl-CoA. 2-Oxoadipate + CoA + NAD+ <=> Glutaryl-CoA + CO2 + NADH + H+ (R01933, EC 1.2.1.-). Catalysed by dihydrolipoyl dehydrogenase: L21SP2_2176, L21SP2_2871; 2-oxoglutarate dehydrogenase E2 component (dihydrolipoamide succinyltransferase): L21SP2_2872.
  Deacetylcephalosporin C <=> Cephalosporin C. Cephalosporin C + H2O <=> Deacetylcephalosporin C + Acetate (R03062, EC 3.1.1.41). Catalysed by cephalosporin-C deacetylase: L21SP2_0523.
  Indole <=> L-Tryptophan. L-Serine + Indole <=> L-Tryptophan + H2O (R00674, EC 4.2.1.20). Catalysed by tryptophan synthase alpha chain: L21SP2_0199; tryptophan synthase beta chain: L21SP2_0198.
  L-Arginine <=> L-Citrulline. L-Arginine + H2O <=> L-Citrulline + Ammonia (R00552, EC 3.5.3.6). Catalysed by arginine deiminase: L21SP2_0172, L21SP2_1012.
  L-Arginine <=> Agmatine. L-Arginine <=> Agmatine + CO2 (R00566, EC 4.1.1.19). Catalysed by arginine decarboxylase: L21SP2_2368.
  Agmatine <=> Putrescine. Agmatine + H2O <=> Putrescine + Urea (R01157, EC 3.5.3.11). Catalysed by agmatinase: L21SP2_2371.
  Agmatine <=> N1-[(S)-3-amino-3-carboxypropyl]agmatine. N1-[(S)-3-amino-3-carboxypropyl]agmatine + NADP+ + H2O <=> Agmatine + L-Aspartate 4-semialdehyde + NADPH + H+ (R13291, EC 1.5.1.55). Catalysed by carboxyaminopropylagmatine dehydrogenase: L21SP2_2369.
  Isocitrate <=> Oxalosuccinate. Isocitrate + NADP+ <=> Oxalosuccinate + NADPH + H+ (R01899, EC 1.1.1.42). Catalysed by isocitrate dehydrogenase: L21SP2_0852, L21SP2_2407.
  Oxalosuccinate <=> 2-Oxoglutarate. Oxalosuccinate <=> 2-Oxoglutarate + CO2 (R00268, EC 1.1.1.42). Catalysed by isocitrate dehydrogenase: L21SP2_0852, L21SP2_2407.
  (S)-Malate <=> Fumarate. (S)-Malate <=> Fumarate + H2O (R01082, EC 4.2.1.2). Catalysed by fumarate hydratase, class II: L21SP2_2867.
  D-Glucose 1-phosphate <=> alpha-D-Glucose 6-phosphate (R00959, EC 5.4.2.2). Catalysed by phosphoglucomutase: L21SP2_1264, L21SP2_1963.
  alpha-D-Glucose 6-phosphate <=> beta-D-Glucose 6-phosphate (R02739, EC 5.3.1.9). Catalysed by glucose-6-phosphate isomerase: L21SP2_0231.
  D-Glucono-1,5-lactone 6-phosphate <=> 6-Phospho-D-gluconate. D-Glucono-1,5-lactone 6-phosphate + H2O <=> 6-Phospho-D-gluconate (R02035, EC 3.1.1.31). Catalysed by 6-phosphogluconolactonase: L21SP2_2157.
  6-Phospho-D-gluconate <=> D-Ribulose 5-phosphate. 6-Phospho-D-gluconate + NADP+ <=> D-Ribulose 5-phosphate + CO2 + NADPH + H+ (R01528, EC 1.1.1.44). Catalysed by 6-phosphogluconate dehydrogenase: L21SP2_0498.
  6-Phospho-D-gluconate <=> D-Ribulose 5-phosphate. 6-Phospho-D-gluconate + NAD+ <=> D-Ribulose 5-phosphate + CO2 + NADH + H+ (R10221, EC 1.1.1.343). Catalysed by 6-phosphogluconate dehydrogenase: L21SP2_0498.
  alpha-D-Glucose 6-phosphate <=> beta-D-Fructose 6-phosphate (R02740, EC 5.3.1.9). Catalysed by glucose-6-phosphate isomerase: L21SP2_0231.
  alpha-D-Glucose 6-phosphate <=> D-Fructose 6-phosphate (R13199, EC 5.3.1.9). Catalysed by glucose-6-phosphate isomerase: L21SP2_0231.
  D-Glucose 1-phosphate <=> D-Glucose 6-phosphate (R08639, EC 5.4.2.2). Catalysed by phosphoglucomutase: L21SP2_1264, L21SP2_1963.
  D-Glucose 6-phosphate <=> D-Glucose. ATP + D-Glucose <=> ADP + D-Glucose 6-phosphate (R00299, EC 2.7.1.2). Catalysed by glucokinase: L21SP2_2422; glucokinase: L21SP2_2634, L21SP2_3483.
  D-Glucose 6-phosphate <=> D-Fructose 6-phosphate (R00771, EC 5.3.1.9). Catalysed by glucose-6-phosphate isomerase: L21SP2_0231.
  1D-myo-Inositol 3-phosphate <=> myo-Inositol. 1D-myo-Inositol 3-phosphate + H2O <=> myo-Inositol + Orthophosphate (R01187, EC 3.1.3.25). Catalysed by myo-inositol-1(or 4)-monophosphatase: L21SP2_0456.
  Starch <=> D-Glucose 1-phosphate. Starch + Orthophosphate <=> Amylose + D-Glucose 1-phosphate (R02111, EC 2.4.1.1). Catalysed by glycogen phosphorylase: L21SP2_3217; 4-alpha-glucanotransferase: L21SP2_0023, L21SP2_0174; pullulanase: L21SP2_0122, L21SP2_0398, L21SP2_0445; 4-alpha-glucanotransferase: L21SP2_0824.
  Starch <=> Maltose + Dextrin. Starch <=> Dextrin + Maltose (R02112, EC 3.2.1.1, 3.2.1.133). Catalysed by alpha-amylase: L21SP2_0103, L21SP2_0548, L21SP2_1691, L21SP2_2554, L21SP2_2801; cyclomaltodextrinase / maltogenic alpha-amylase / neopullulanase: L21SP2_2101; maltose alpha-D-glucosyltransferase / alpha-amylase: L21SP2_2946.
  Maltodextrin <=> Maltose. Maltodextrin + H2O <=> Maltose (R11262, EC 3.2.1.1, 3.2.1.133). Catalysed by alpha-amylase: L21SP2_0103, L21SP2_0548, L21SP2_1691, L21SP2_2554, L21SP2_2801; cyclomaltodextrinase / maltogenic alpha-amylase / neopullulanase: L21SP2_2101; maltose alpha-D-glucosyltransferase / alpha-amylase: L21SP2_2946.
  L-Homoserine <=> O-Succinyl-L-homoserine. Succinyl-CoA + L-Homoserine <=> CoA + O-Succinyl-L-homoserine (R01777, EC 2.3.1.46). Catalysed by homoserine O-acetyltransferase/O-succinyltransferase: L21SP2_1252.
  Succinate <=> Succinyl-CoA. ATP + Succinate + CoA <=> ADP + Orthophosphate + Succinyl-CoA (R00405, EC 6.2.1.5). Catalysed by succinyl-CoA synthetase alpha subunit: L21SP2_2874; succinyl-CoA synthetase beta subunit: L21SP2_2875.
  Succinate <=> Fumarate. Quinone + Succinate <=> Hydroquinone + Fumarate (R02164, EC 1.3.5.1). Catalysed by succinate dehydrogenase flavoprotein subunit: L21SP2_2877; succinate dehydrogenase iron-sulfur subunit: L21SP2_2876.
  L-Threonine <=> Glycine. L-Threonine <=> Glycine + Acetaldehyde (R00751, EC 4.1.2.48). Catalysed by threonine aldolase: L21SP2_2973.
  Links Echinenone and 3'-Hydroxyechinenone. Echinenone + 2 Reduced ferredoxin + H+ + Oxygen <=> 3'-Hydroxyechinenone + 2 Oxidized ferredoxin + H2O (R07561, EC 1.14.15.24). Catalysed by beta-carotene 3-hydroxylase: L21SP2_3046.
  Links 3'-Hydroxyechinenone and Adonixanthin. 3'-Hydroxyechinenone + 2 Reduced ferredoxin + H+ + Oxygen <=> Adonixanthin + 2 Oxidized ferredoxin + H2O (R07569, EC 1.14.15.24). Catalysed by beta-carotene 3-hydroxylase: L21SP2_3046.
  Echinenone <=> 3-Hydroxyechinenone. Echinenone + 2 Reduced ferredoxin + H+ + Oxygen <=> 3-Hydroxyechinenone + 2 Oxidized ferredoxin + H2O (R07562, EC 1.14.15.24). Catalysed by beta-carotene 3-hydroxylase: L21SP2_3046.
  3-Hydroxyechinenone <=> Adonixanthin. 3-Hydroxyechinenone + 2 Reduced ferredoxin + H+ + Oxygen <=> Adonixanthin + 2 Oxidized ferredoxin + H2O (R07570, EC 1.14.15.24). Catalysed by beta-carotene 3-hydroxylase: L21SP2_3046.
  Aminofructose 6-phosphate <=> Iminoerythrose 4-phosphate. Aminofructose 6-phosphate + D-Ribose 5-phosphate <=> Iminoerythrose 4-phosphate + Sedoheptulose 7-phosphate (R06590, EC 2.2.1.1). Catalysed by transketolase: L21SP2_0082.
  4,4'-Diaponeurosporene <=> 4,4'-Diaponeurosporenic acid. 4,4'-Diaponeurosporene + 3 Reduced acceptor + 3 Oxygen <=> 4,4'-Diaponeurosporenic acid + 3 Acceptor + 4 H2O (R07654). Catalysed by diapolycopene oxygenase: L21SP2_2163.
  4,4'-Diapolycopene <=> 4,4'-Diapolycopenedial. 4,4'-Diapolycopene + 4 Reduced acceptor + 4 Oxygen <=> 4,4'-Diapolycopenedial + 4 Acceptor + 6 H2O (R09671, EC 1.14.99.44). Catalysed by diapolycopene oxygenase: L21SP2_2163.
  AMP <=> ADP. ATP + AMP <=> 2 ADP (R00127, EC 2.7.4.3). Catalysed by adenylate kinase: L21SP2_1137.
  IMP <=> 1-(5'-Phosphoribosyl)-5-formamido-4-imidazolecarboxamide. IMP + H2O <=> 1-(5'-Phosphoribosyl)-5-formamido-4-imidazolecarboxamide (R01127, EC 3.5.4.10). Catalysed by phosphoribosylaminoimidazolecarboxamide formyltransferase / IMP cyclohydrolase: L21SP2_1851, L21SP2_1852.
  IMP <=> Xanthosine 5'-phosphate. IMP + NAD+ + H2O <=> Xanthosine 5'-phosphate + NADH + H+ (R01130, EC 1.1.1.205). Catalysed by IMP dehydrogenase: L21SP2_1844.
  Xanthosine 5'-phosphate <=> Xanthosine. Xanthosine 5'-phosphate + H2O <=> Xanthosine + Orthophosphate (R02719, EC 3.1.3.5). Catalysed by 5'-nucleotidase: L21SP2_0126; 5'/3'-nucleotidase: L21SP2_1386; 5'-nucleotidase / UDP-sugar diphosphatase: L21SP2_0850, L21SP2_3376.
  Xanthosine <=> Xanthine. Xanthosine + Orthophosphate <=> Xanthine + alpha-D-Ribose 1-phosphate (R02297, EC 2.4.2.1). Catalysed by purine-nucleoside phosphorylase: L21SP2_0926; purine-nucleoside phosphorylase: L21SP2_1291.
  L-Asparagine <=> L-Aspartate. L-Asparagine + H2O <=> L-Aspartate + Ammonia (R00485, EC 3.5.1.1). Catalysed by L-asparaginase: L21SP2_1724.
  Sulfate <=> Adenylyl sulfate. ATP + Sulfate <=> Diphosphate + Adenylyl sulfate (R00529, EC 2.7.7.4). Catalysed by bifunctional enzyme CysN/CysC: L21SP2_3192; sulfate adenylyltransferase subunit 2: L21SP2_3193.
  Ethanol <=> Acetaldehyde. Ethanol + NAD+ <=> Acetaldehyde + NADH + H+ (R00754, EC 1.1.1.1). Catalysed by acetaldehyde dehydrogenase / alcohol dehydrogenase: L21SP2_0541.
  5-Phosphoribosylamine <=> 5-Phospho-alpha-D-ribose 1-diphosphate. 5-Phosphoribosylamine + Diphosphate + L-Glutamate <=> L-Glutamine + 5-Phospho-alpha-D-ribose 1-diphosphate + H2O (R01072, EC 2.4.2.14). Catalysed by amidophosphoribosyltransferase: L21SP2_1363.
  L-Leucine <=> 4-Methyl-2-oxopentanoate. L-Leucine + 2-Oxoglutarate <=> 4-Methyl-2-oxopentanoate + L-Glutamate (R01090, EC 2.6.1.42). Catalysed by branched-chain amino acid aminotransferase: L21SP2_0188.
  Butanoyl-CoA <=> Crotonoyl-CoA. Butanoyl-CoA + NAD+ <=> Crotonoyl-CoA + NADH + H+ (R01171, EC 1.3.1.44). Catalysed by enoyl-[acyl-carrier protein] reductase / trans-2-enoyl-CoA reductase (NAD+): L21SP2_1616.
  alpha-D-Glucose <=> beta-D-Glucose (R01602, EC 5.1.3.3). Catalysed by aldose 1-epimerase: L21SP2_2984, L21SP2_2985.
  beta-D-Glucose <=> beta-D-Glucose 6-phosphate. ATP + beta-D-Glucose <=> ADP + beta-D-Glucose 6-phosphate (R01600, EC 2.7.1.2). Catalysed by glucokinase: L21SP2_2422; glucokinase: L21SP2_2634, L21SP2_3483.
  Apo-[acyl-carrier protein] <=> Acyl-carrier protein. CoA + Apo-[acyl-carrier protein] <=> Adenosine 3',5'-bisphosphate + Acyl-carrier protein (R01625, EC 2.7.8.7). Catalysed by holo-[acyl-carrier protein] synthase: L21SP2_2414.
  alpha-D-Glucose <=> alpha-D-Glucose 6-phosphate. ATP + alpha-D-Glucose <=> ADP + alpha-D-Glucose 6-phosphate (R01786, EC 2.7.1.2). Catalysed by glucokinase: L21SP2_2422; glucokinase: L21SP2_2634, L21SP2_3483.
  (S)-3-Hydroxybutanoyl-CoA <=> Acetoacetyl-CoA. (S)-3-Hydroxybutanoyl-CoA + NAD+ <=> Acetoacetyl-CoA + NADH + H+ (R01975, EC 1.1.1.35). Catalysed by 3-hydroxyacyl-CoA dehydrogenase / enoyl-CoA hydratase / 3-hydroxybutyryl-CoA epimerase: L21SP2_2377.
  N-Acetylornithine <=> N-Acetyl-L-glutamate 5-semialdehyde. N-Acetylornithine + 2-Oxoglutarate <=> N-Acetyl-L-glutamate 5-semialdehyde + L-Glutamate (R02283, EC 2.6.1.11). Catalysed by acetylornithine/N-succinyldiaminopimelate aminotransferase: L21SP2_3028.
  Prunasin <=> Mandelonitrile. Prunasin + H2O <=> Mandelonitrile + D-Glucose (R02558, EC 3.2.1.21). Catalysed by beta-glucosidase: L21SP2_1071, L21SP2_3386; beta-glucosidase: L21SP2_3095.
  Prunasin <=> Amygdalin. Prunasin + D-Glucose <=> Amygdalin + H2O (R02985, EC 3.2.1.21). Catalysed by beta-glucosidase: L21SP2_1071, L21SP2_3386; beta-glucosidase: L21SP2_3095.
  (S)-3-Hydroxybutanoyl-CoA <=> Crotonoyl-CoA. (S)-3-Hydroxybutanoyl-CoA <=> Crotonoyl-CoA + H2O (R03026, EC 4.2.1.17). Catalysed by 3-hydroxyacyl-CoA dehydrogenase / enoyl-CoA hydratase / 3-hydroxybutyryl-CoA epimerase: L21SP2_2377.
  5-Phosphoribosylamine <=> 5'-Phosphoribosylglycinamide. ATP + 5-Phosphoribosylamine + Glycine <=> ADP + Orthophosphate + 5'-Phosphoribosylglycinamide (R04144, EC 6.3.4.13). Catalysed by phosphoribosylamine---glycine ligase: L21SP2_1360.
  5'-Phosphoribosylglycinamide <=> 5'-Phosphoribosyl-N-formylglycinamide. 10-Formyltetrahydrofolate + 5'-Phosphoribosylglycinamide <=> Tetrahydrofolate + 5'-Phosphoribosyl-N-formylglycinamide (R04325, EC 2.1.2.2). Catalysed by phosphoribosylglycinamide formyltransferase 1: L21SP2_1361.
  5'-Phosphoribosyl-N-formylglycinamide <=> 2-(Formamido)-N1-(5'-phosphoribosyl)acetamidine. ATP + 5'-Phosphoribosyl-N-formylglycinamide + L-Glutamine + H2O <=> ADP + Orthophosphate + 2-(Formamido)-N1-(5'-phosphoribosyl)acetamidine + L-Glutamate (R04463, EC 6.3.5.3). Catalysed by phosphoribosylformylglycinamidine synthase subunit PurQ / glutaminase: L21SP2_0017; phosphoribosylformylglycinamidine synthase subunit PurSL: L21SP2_0016.
  2-(Formamido)-N1-(5'-phosphoribosyl)acetamidine <=> Aminoimidazole ribotide. ATP + 2-(Formamido)-N1-(5'-phosphoribosyl)acetamidine <=> ADP + Orthophosphate + Aminoimidazole ribotide (R04208, EC 6.3.3.1). Catalysed by phosphoribosylformylglycinamidine cyclo-ligase: L21SP2_1362.
  Aminoimidazole ribotide <=> 5-Carboxyamino-1-(5-phospho-D-ribosyl)imidazole. ATP + Aminoimidazole ribotide + HCO3- <=> ADP + Orthophosphate + 5-Carboxyamino-1-(5-phospho-D-ribosyl)imidazole (R07404, EC 6.3.4.18). Catalysed by 5-(carboxyamino)imidazole ribonucleotide synthase: L21SP2_2979.
  5-Carboxyamino-1-(5-phospho-D-ribosyl)imidazole <=> 1-(5-Phospho-D-ribosyl)-5-amino-4-imidazolecarboxylate (R07405, EC 5.4.99.18). Catalysed by 5-(carboxyamino)imidazole ribonucleotide mutase: L21SP2_2978.
  1-(5-Phospho-D-ribosyl)-5-amino-4-imidazolecarboxylate <=> 1-(5'-Phosphoribosyl)-5-amino-4-(N-succinocarboxamide)-imidazole. ATP + 1-(5-Phospho-D-ribosyl)-5-amino-4-imidazolecarboxylate + L-Aspartate <=> ADP + Orthophosphate + 1-(5'-Phosphoribosyl)-5-amino-4-(N-succinocarboxamide)-imidazole (R04591, EC 6.3.2.6). Catalysed by phosphoribosylaminoimidazole-succinocarboxamide synthase: L21SP2_2844.
  1-(5'-Phosphoribosyl)-5-amino-4-(N-succinocarboxamide)-imidazole <=> 1-(5'-Phosphoribosyl)-5-amino-4-imidazolecarboxamide. 1-(5'-Phosphoribosyl)-5-amino-4-(N-succinocarboxamide)-imidazole <=> Fumarate + 1-(5'-Phosphoribosyl)-5-amino-4-imidazolecarboxamide (R04559, EC 4.3.2.2). Catalysed by adenylosuccinate lyase: L21SP2_1846.
  1-(5'-Phosphoribosyl)-5-amino-4-imidazolecarboxamide <=> 1-(5'-Phosphoribosyl)-5-formamido-4-imidazolecarboxamide. 10-Formyltetrahydrofolate + 1-(5'-Phosphoribosyl)-5-amino-4-imidazolecarboxamide <=> Tetrahydrofolate + 1-(5'-Phosphoribosyl)-5-formamido-4-imidazolecarboxamide (R04560, EC 2.1.2.3). Catalysed by phosphoribosylaminoimidazolecarboxamide formyltransferase / IMP cyclohydrolase: L21SP2_1851, L21SP2_1852.
  (2S,3S)-3-Hydroxy-2-methylbutanoyl-CoA <=> 2-Methylacetoacetyl-CoA. (2S,3S)-3-Hydroxy-2-methylbutanoyl-CoA + NAD+ <=> 2-Methylacetoacetyl-CoA + NADH + H+ (R04203, EC 1.1.1.35). Catalysed by 3-hydroxyacyl-CoA dehydrogenase / enoyl-CoA hydratase / 3-hydroxybutyryl-CoA epimerase: L21SP2_2377.
  (2S,3S)-3-Hydroxy-2-methylbutanoyl-CoA <=> 2-Methylbut-2-enoyl-CoA. (2S,3S)-3-Hydroxy-2-methylbutanoyl-CoA <=> 2-Methylbut-2-enoyl-CoA + H2O (R04204, EC 4.2.1.17). Catalysed by 3-hydroxyacyl-CoA dehydrogenase / enoyl-CoA hydratase / 3-hydroxybutyryl-CoA epimerase: L21SP2_2377.
  D-Fructose <=> D-Fructose 6-phosphate. ATP + D-Fructose <=> ADP + D-Fructose 6-phosphate (R00760, EC 2.7.1.4). Catalysed by fructokinase: L21SP2_0728.
  Sucrose 6'-phosphate <=> Sucrose. Sucrose 6'-phosphate + H2O <=> Sucrose + Orthophosphate (R00805, EC 3.1.3.24). Catalysed by sucrose-6-phosphatase: L21SP2_2635.
  Sucrose <=> D-Fructose. Sucrose + H2O <=> D-Fructose + D-Glucose (R00801, EC 3.2.1.20). Catalysed by alpha-glucosidase: L21SP2_0110, L21SP2_2697, L21SP2_2727.
  Prephytoene diphosphate <=> all-trans-Phytoene + Diphosphate (R07270, EC 2.5.1.32). Catalysed by 15-cis-phytoene synthase: L21SP2_2164.
  Enzyme N6-(dihydrolipoyl)lysine + NAD+ <=> Enzyme N6-(lipoyl)lysine + NADH + H+ (R07618, EC 1.8.1.4). Catalysed by dihydrolipoyl dehydrogenase: L21SP2_2176, L21SP2_2871.

[Other genes on the map]
  L21SP2_0936: Pyruvate,phosphate dikinase [K01006; EC 2.7.9.1]
  L21SP2_2345: Pyruvate,phosphate dikinase [K01006; EC 2.7.9.1]

[Modules complete in this genome]
  Cysteine biosynthesis, serine => cysteine (M00021)
  Shikimate pathway, phosphoenolpyruvate + erythrose-4P => chorismate (M00022)
  Histidine biosynthesis, PRPP => histidine (M00026)
  Glyoxylate cycle (M00012)
  Threonine biosynthesis, aspartate => homoserine => threonine (M00018)
  Leucine biosynthesis, 2-oxoisovalerate => 2-oxoisocaproate (M00432)

[Related pathways]
  Glycolysis / Gluconeogenesis; Citrate cycle (TCA cycle); Pentose phosphate pathway; Ascorbate and aldarate metabolism; Ubiquinone and other terpenoid-quinone biosynthesis; Arginine biosynthesis; Purine metabolism; Alanine, aspartate and glutamate metabolism; Glycine, serine and threonine metabolism; Monobactam biosynthesis; Cysteine and methionine metabolism; Valine, leucine and isoleucine degradation; Valine, leucine and isoleucine biosynthesis; Lysine biosynthesis; Carbapenem biosynthesis; Histidine metabolism; Tryptophan metabolism; Phenylalanine, tyrosine and tryptophan biosynthesis; Novobiocin biosynthesis; Cyanoamino acid metabolism; Starch and sucrose metabolism; Streptomycin biosynthesis; Glycerophospholipid metabolism; alpha-Linolenic acid metabolism; Glyoxylate and dicarboxylate metabolism; Butanoate metabolism; Riboflavin metabolism; Pantothenate and CoA biosynthesis; Porphyrin metabolism; Terpenoid backbone biosynthesis; Carotenoid biosynthesis; Biosynthesis of various plant secondary metabolites
